Model Exported from COBRA Toolbox (hongzhonglu/yeast_GEM_multi_omics_analysis): Tyrosine metabolism
Organism: Saccharomyces cerevisiae S288C
10 reactions and 7 genes.

1. aldehyde dehydrogenase (tryptophol, NAD) (r_0186)
   H+ + indol-3-ylacetaldehyde + NADH → NAD + tryptophol  (cytoplasm)
   Genes: ADH5 or SFA1 or ADH1

2. aldehyde dehydrogenase (tryptophol, NAD) (r_0187)
   H+ + indol-3-ylacetaldehyde + NADH → NAD + tryptophol  (cytoplasm)
   Genes: ADH4 or ADH3

3. formaldehyde dehydrogenase (r_0443)
   formaldehyde + glutathione + NAD → H+ + NADH + S-formylglutathione  (cytoplasm)
   Genes: SFA1

4. tyrosine transaminase (r_1063)
   3-(4-hydroxyphenyl)pyruvate + L-glutamate ⇌ 2-oxoglutarate + L-tyrosine  (cytoplasm)
   Genes: ARO8

5. tyrosine transaminase (r_1065)
   3-(4-hydroxyphenyl)pyruvate + L-glutamate → 2-oxoglutarate + L-tyrosine  (cytoplasm)
   Genes: AAT2

6. acid phosphatase / phosphotransferase (r_4368)
   H2O + O(4)-phospho-L-tyrosine → L-tyrosine + phosphate  (cytoplasm)

7. 4-Hydroxyphenylpyruvate:oxygen oxidoreductase (hydroxylating,decarboxylating) (r_4485)
   3-(4-hydroxyphenyl)pyruvate + oxygen → CO2 + homogentisate  (cytoplasm)

8. Homogentisate:oxygen 1,2-oxidoreductase (decyclizing) (r_4486)
   oxygen + homogentisate → H+ + 4-maleylacetoacetate  (cytoplasm)

9. 4-Maleylacetoacetate cis-trans-isomerase (r_4487)
   4-maleylacetoacetate → 4-fumarylacetoacetate  (cytoplasm)

10. 4-fumarylacetoacetate fumarylhydrolase (r_4488)
   H2O + 4-fumarylacetoacetate → fumarate + H+ + acetoacetate  (cytoplasm)

Genes: ADH5, SFA1, ADH1, ADH4, ADH3, ARO8, AAT2